Vitamin B12 metabolism in Corynebacterium matruchotii NCTC10254
Subsystem of AGORA2 Corynebacterium matruchotii NCTC10254, a genome-scale metabolic model of Corynebacterium matruchotii NCTC10254, version 2.01. It holds 25 reactions and 13 genes.

- ATP + Cobinamide + H+ <=> Adenosyl cobinamide + triphosphate(5-) in the cytosol. Cobinamide adenyltransferase (EC 2.5.1.17), encoded by DR045_RS09460.
- Adenosyl cobinamide + ATP => Adenosyl cobinamide phosphate + ADP + H+ in the cytosol. Adenosyl cobinamide kinase (EC 2.7.1.156), encoded by DR045_RS04790.
- Adenosyl cobinamide phosphate + GTP + H+ => Adenosine-GDP-cobinamide + Diphosphate in the cytosol. Adenosyl cobinamide phosphate guanyltransferase (EC 2.7.1.156), encoded by DR045_RS04790.
- Adenosine-GDP-cobinamide + N1-(alpha-D-ribosyl)-5,6-dimethylbenzimidazole => Adenosylcobalamin + GMP + H+ in the cytosol. Adenosylcobalamin 5-phosphate synthase (EC 3.1.3.73), encoded by DR045_RS04780.
- Adenosyl cobinamide + GTP => Adenosyl cobinamide phosphate + GDP + H+ in the cytosol. Adenosyl cobinamide kinase (GTP) (EC 2.7.1.156), encoded by DR045_RS04790.
- cobalt-precorrin 8 <=> Cobyrinate in the cytosol. precorrin-8X methylmutase (EC 5.4.1.2), encoded by DR045_RS09915.
- 2 S-Adenosyl-L-methionine + Coproporphyrinogen III => 2 CO2 + 2 5-Deoxyadenosine + 2 L-methionine + Protoporphyrinogen IX in the cytosol. Oxygen Independent coproporphyrinogen-III oxidase (EC 1.3.99.22), no gene assigned.
- ATP + Cob(I)yrinate a,c diamide + H+ => Adenosyl cobyrinate diamide + triphosphate(5-) in the cytosol. cob(I)yrinic acid a,c-diamide adenosyltransferase (EC 2.5.1.17), encoded by DR045_RS09460.
- Adenosyl cobyrinate diamide + 4 ATP + 4 L-glutamine + 4 H2O => adenosyl-cobyric acid + 4 ADP + 4 L-glutamate + 4 H+ + 4 phosphate in the cytosol. adenosylcobyric acid synthase (glutamine-hydrolysing) (EC 6.3.5.10), encoded by DR045_RS09495.
- adenosyl-cobyric acid + 1-Aminopropan-2-ol + ATP => Adenosyl cobinamide + ADP + H+ + phosphate in the cytosol. adenosylcobinamide-phosphate synthase (EC 6.3.1.10), encoded by DR045_RS06260.
- adenosyl-cobyric acid + D-1-Aminopropan-2-ol O-phosphate + ATP => Adenosyl cobinamide phosphate + ADP + H+ + phosphate in the cytosol. adenosylcobinamide-phosphate synthase (EC 6.3.1.10), encoded by DR045_RS06260.
- H+ + Precorrin 8 => Hydrogenobyrinate in the cytosol. precorrin-8X methylmutase (EC 5.4.1.2), encoded by DR045_RS09915.
- S-Adenosyl-L-methionine + H2O + Precorrin 5 => Acetate + S-Adenosyl-L-homocysteine + H+ + Precorrin 6A in the cytosol. Precorrin 5 <=> Precorrin 6X (EC 2.1.1.152), encoded by DR045_RS10465.
- S-Adenosyl-L-methionine + Precorrin 1 <=> S-Adenosyl-L-homocysteine + dihydrosirohydrochlorin in the cytosol. S adenosyl L methionine precorrin 1 C methyltransferase, encoded by DR045_RS02810 or DR045_RS09440.
- S-Adenosyl-L-methionine + Uroporphyrinogen III <=> S-Adenosyl-L-homocysteine + H+ + Precorrin 1 in the cytosol. S adenosyl L methionine uroporphyrinogen III C methyltransferase, encoded by DR045_RS09440 or DR045_RS02810.
- S-Adenosyl-L-methionine + dihydrosirohydrochlorin => S-Adenosyl-L-homocysteine + H+ + Precorrin 3 A in the cytosol. precorrin-2 C20-methyltransferase (EC 2.1.1.130), encoded by DR045_RS09910.
- H+ + 0.5 O2 + Precorrin 3 A => Precorrin 3B in the cytosol. Cobalamin biosynthesis protein CobG (EC 1.14.13.83), encoded by DR045_RS09920.
- S-Adenosyl-L-methionine + Precorrin 3B => S-Adenosyl-L-homocysteine + 3 H+ + Precorrin 4 in the cytosol. precorrin-3B C17-methyltransferase (EC 2.1.1.131), encoded by DR045_RS09910.
- dihydrosirohydrochlorin + NAD+ => H+ + NADH + sirohydrochlorin in the cytosol. sirohydrochlorin dehydrogenase (NAD) (EC 1.3.1.76, 2.1.1.107), no gene assigned.
- Co2+ + sirohydrochlorin => cobalt-precorrin 2 + H+ in the cytosol. sirohydrochlorin cobaltochelatase, irreversible (EC 4.99.1.3), encoded by DR045_RS07820.
- S-Adenosyl-L-methionine + cobalt-precorrin 2 => S-Adenosyl-L-homocysteine + cobalt-precorrin 3 + H+ in the cytosol. precorrin-2 C20-methyltransferase (EC 2.1.1.130), encoded by DR045_RS09910.
- S-Adenosyl-L-methionine + cobalt-precorrin 3 => S-Adenosyl-L-homocysteine + cobalt-precorrin 4 in the cytosol. precorrin-3B C17-methyltransferase (EC 2.1.1.131), encoded by DR045_RS09910.
- Fe2+ + sirohydrochlorin => 3 H+ + Siroheme in the cytosol. sirohydrochlorin ferrochelatase (EC 2.1.1.107, 1.3.1.76, 4.99.1.4), no gene assigned.
- N1-(5-Phospho-alpha-D-ribosyl)-5,6-dimethylbenzimidazole + H2O => phosphate + N1-(alpha-D-ribosyl)-5,6-dimethylbenzimidazole in the cytosol. alpha-ribazole 5-phosphate phosphatase (EC 3.1.3.-), no gene assigned.
- H+ + L-Threonine O-3-phosphate => D-1-Aminopropan-2-ol O-phosphate + CO2 in the cytosol. threonine-phosphate decarboxylase (EC 4.1.1.81), encoded by DR045_RS06290.

Genes: DR045_RS04790, DR045_RS06260, DR045_RS09495, DR045_RS04780, DR045_RS09460, DR045_RS09910, DR045_RS09915, DR045_RS02810, DR045_RS09440, DR045_RS09920, DR045_RS10465, DR045_RS07820, DR045_RS06290